Cardiolipin Biosynthesis CL(i-12:0/i-18:0/a-21:0/i-16:0)[rac] (PW480835)

Organism: Homo sapiens
Category: Metabolic

Description:
Cardiolipin (CL) is an important component of the inner mitochondrial membrane where it constitutes about 20% of the total lipid composition. It is essential for the optimal function of numerous enzymes that are involved in mitochondrial energy metabolism (Wikipedia). Cardiolipin biosynthesis occurs mainly in the mitochondria, but there also exists an alternative synthesis route for CDP-diacylglycerol that takes place in the endoplasmic reticulum. This second route may supplement this pathway. All membrane-localized enzymes are coloured dark green in the image. First, dihydroxyacetone phosphate (or glycerone phosphate) from glycolysis is used by the cytosolic enzyme glycerol-3-phosphate dehydrogenase [NAD(+)] to synthesize sn-glycerol 3-phosphate. Second, the mitochondrial outer membrane enzyme glycerol-3-phosphate acyltransferase esterifies an acyl-group to the sn-1 position of sn-glycerol 3-phosphate to form 1-acyl-sn-glycerol 3-phosphate (lysophosphatidic acid or LPA). Third, the enzyme 1-acyl-sn-glycerol-3-phosphate acyltransferase converts LPA into phosphatidic acid (PA or 1,2-diacyl-sn-glycerol 3-phosphate) by esterifying an acyl-group to the sn-2 position of the glycerol backbone. PA is then transferred to the inner mitochondrial membrane to continue cardiolipin synthesis. Fourth, magnesium-dependent phosphatidate cytidylyltransferase catalyzes the conversion of PA into CDP-diacylglycerol. Fifth, CDP-diacylglycerol--glycerol-3-phosphate 3-phosphatidyltransferase synthesizes phosphatidylglycerophosphate (PGP). Sixth, phosphatidylglycerophosphatase and protein-tyrosine phosphatase dephosphorylates PGP to form phosphatidylglycerol (PG). Last, cardiolipin synthase catalyzes the synthesis of cardiolipin by transferring a phosphatidyl group from a second CDP-diacylglycerol to PG. It requires a divalent metal cation cofactor.

Proteins:
Glycerol-3-phosphate dehydrogenase [NAD(+)], cytoplasmic (GPD1, P21695); 1-Acyl-sn-glycerol-3-phosphate acyltransferase epsilon (AGPAT5, Q9NUQ2); Phosphatidate cytidylyltransferase 2 (CDS2, O95674); CDP-diacylglycerol--glycerol-3-phosphate 3-phosphatidyltransferase, mitochondrial (PGS1, Q32NB8); Phosphatidylglycerophosphatase and protein-tyrosine phosphatase 1 (PTPMT1, Q8WUK0); Cardiolipin synthase (CRLS1, Q9UJA2); Glycerol-3-phosphate acyltransferase

Genes in the diagram:
GPAM

Metabolites:
CDP-DG(a-21:0/i-16:0); CDP-DG(i-12:0/i-18:0); Coenzyme A; Cytidine monophosphate; Cytidine triphosphate; Dihydroxyacetone phosphate; Glycerol 3-phosphate; Hydrogen Ion; Isododecanoyl-CoA; Isooctadecanoyl-CoA; LysoPA(i-12:0/0:0); NAD; NADH; PA(i-12:0/i-18:0); PG(16:0/16:0); PGP(i-12:0/i-18:0); Phosphate; Pyrophosphate; Water

Reactions among these elements:
1. Dihydroxyacetone phosphate + NADH => Glycerol 3-phosphate + NAD; enzyme: Glycerol-3-phosphate dehydrogenase [NAD(+)], cytoplasmic (GPD1)
2. Isododecanoyl-CoA + Glycerol 3-phosphate => Coenzyme A + LysoPA(i-12:0/0:0); enzyme: Glycerol-3-phosphate acyltransferase (GPAM)
3. LysoPA(i-12:0/0:0) + Isooctadecanoyl-CoA => PA(i-12:0/i-18:0) + Coenzyme A; enzyme: 1-Acyl-sn-glycerol-3-phosphate acyltransferase epsilon (AGPAT5)
4. Cytidine triphosphate + PA(i-12:0/i-18:0) => Pyrophosphate + CDP-DG(i-12:0/i-18:0); enzyme: Phosphatidate cytidylyltransferase 2 (CDS2)
5. CDP-DG(i-12:0/i-18:0) + Glycerol 3-phosphate => PGP(i-12:0/i-18:0) + Cytidine monophosphate; enzyme: CDP-diacylglycerol--glycerol-3-phosphate 3-phosphatidyltransferase, mitochondrial (PGS1)

References:
PMID 16678169, PMID 21173190, PMID 22409430, PMID 16460752